One subsystem of filtered-Reactions.tbl (DriesClose/Validation-PaRMMoSaHN), a genome-scale metabolic model of an organism or community that the file does not name: 11 reactions and 1 gene.

1. Adenosine:phosphate alpha-D-ribosyltransferase, EC 2.4.2.1
   Phosphate + Adenosine <-> Adenine + Ribose 1-phosphate  (cytosol)
   Genes: KMAKEL_05730
   KEGG R01561; MetaNetX MNXR103343

2. Deoxyadenosine:orthophosphate ribosyltransferase, EC 2.4.2.1
   Phosphate + Deoxyadenosine <-> Adenine + deoxyribose-1-phosphate  (cytosol)
   Genes: KMAKEL_05730
   KEGG R02557; MetaNetX MNXR103344

3. Deoxyguanosine:orthophosphate ribosyltransferase, EC 2.4.2.1
   Phosphate + Deoxyguanosine <-> Guanine + deoxyribose-1-phosphate  (cytosol)
   Genes: KMAKEL_05730
   KEGG R01969; MetaNetX MNXR103346

4. guanosine:phosphate alpha-D-ribosyltransferase, EC 2.4.2.1
   Phosphate + Guanosine <-> Ribose 1-phosphate + Guanine  (cytosol)
   Genes: KMAKEL_05730
   KEGG R02147; MetaNetX MNXR103345

5. inosine:phosphate alpha-D-ribosyltransferase, EC 2.4.2.1
   Phosphate + Inosine <-> Ribose 1-phosphate + HYXN  (cytosol)
   Genes: KMAKEL_05730
   KEGG R01863; MetaNetX MNXR103347

6. Deoxyinosine:orthophosphate ribosyltransferase, EC 2.4.2.1
   Phosphate + Deoxyinosine <-> HYXN + deoxyribose-1-phosphate  (cytosol)
   Genes: KMAKEL_05730
   KEGG R02748; MetaNetX MNXR103348

7. deoxyuridine:orthophosphate 2-deoxy-D-ribosyltransferase, EC 2.4.2.1
   Phosphate + Deoxyuridine <-> Uracil + deoxyribose-1-phosphate  (cytosol)
   Genes: KMAKEL_05730
   KEGG R02484; MetaNetX MNXR97818

8. purine-nucleoside:phosphate ribosyltransferase, EC 2.4.2.1
   Phosphate + Nebularine <-> Ribose 1-phosphate + Purine  (cytosol)
   Genes: KMAKEL_05730
   KEGG R08368; MetaNetX MNXR103350

9. N-Ribosylnicotinamide:orthophosphate ribosyltransferase, EC 2.4.2.1
   Phosphate + N-Ribosylnicotinamide -> H+ + Ribose 1-phosphate + Nicotinamide  (cytosol)
   Genes: KMAKEL_05730
   KEGG R02294; MetaNetX MNXR103048

10. Nicotinate D-ribonucleoside:orthophosphate ribosyltransferase, EC 2.4.2.1
   Phosphate + Nicotinate D-ribonucleoside -> H+ + Ribose 1-phosphate + Niacin  (cytosol)
   Genes: KMAKEL_05730
   KEGG R02295; MetaNetX MNXR102011

11. Xanthosine:orthophosphate ribosyltransferase, EC 2.4.2.1
   Phosphate + Xanthosine -> Ribose 1-phosphate + XAN  (cytosol)
   Genes: KMAKEL_05730
   KEGG R02297; MetaNetX MNXR103349

Subsystem: adenine and adenosine salvage V